Pathway: Metabolic pathways - Vibrio coralliilyticus RE98 (part 6 of 8)
KEGG pathway vcy01100
Organism: Vibrio coralliilyticus RE98 (Prokaryotes > Bacteria > other Gammaproteobacteria > Vibrio)
Projected from a reference pathway through KEGG orthologs, so not all of it need apply to this organism.

Further reactions:
  2-Oxoglutarate <=> L-Glutamate. 2 L-Glutamate + NADP+ <=> L-Glutamine + 2-Oxoglutarate + NADPH + H+ (R00114, EC 1.4.1.13). Catalysed by glutamate synthase (NADPH) large chain: IX92_12480, gltB; glutamate synthase (NADPH) small chain: gltD, IX92_12495.
  L-Glutamate <=> (S)-1-Pyrroline-5-carboxylate. (S)-1-Pyrroline-5-carboxylate + NAD+ + 2 H2O <=> L-Glutamate + NADH + H+ (R00707, EC 1.2.1.88). Catalysed by RHH-type transcriptional regulator, proline utilization regulon repressor / proline dehydrogenase / delta 1-pyrroline-5-carboxylate dehydrogenase: IX92_23785.
  2-Oxoglutarate <=> L-Glutamate. L-Glutamate + NAD+ + H2O <=> 2-Oxoglutarate + Ammonia + NADH + H+ (R00243, EC 1.4.1.2). Catalysed by glutamate dehydrogenase: IX92_06860.
  Glycine + 2-Oxoglutarate <=> Glyoxylate + L-Glutamate. Glycine + H2O + Oxygen <=> Glyoxylate + Ammonia + Hydrogen peroxide (R00366, EC 1.4.3.3). Catalysed by D-amino-acid oxidase: IX92_28445.
  Glyoxylate <=> 2-Hydroxy-3-oxopropanoate. 2 Glyoxylate <=> 2-Hydroxy-3-oxopropanoate + CO2 (R00013, EC 4.1.1.47). Catalysed by tartronate-semialdehyde synthase: IX92_16175.
  (4R)-4-Hydroxy-2-oxoglutarate <=> L-erythro-4-Hydroxyglutamate. L-erythro-4-Hydroxyglutamate + 2-Oxoglutarate <=> (4R)-4-Hydroxy-2-oxoglutarate + L-Glutamate (R05052, EC 2.6.1.1). Catalysed by aspartate aminotransferase: IX92_19790.
  L-erythro-4-Hydroxyglutamate <=> L-1-Pyrroline-3-hydroxy-5-carboxylate. L-1-Pyrroline-3-hydroxy-5-carboxylate + NAD+ + 2 H2O <=> L-erythro-4-Hydroxyglutamate + NADH + H+ (R04444, EC 1.2.1.88). Catalysed by RHH-type transcriptional regulator, proline utilization regulon repressor / proline dehydrogenase / delta 1-pyrroline-5-carboxylate dehydrogenase: IX92_23785.
  L-erythro-4-Hydroxyglutamate <=> L-1-Pyrroline-3-hydroxy-5-carboxylate. L-1-Pyrroline-3-hydroxy-5-carboxylate + NADP+ + 2 H2O <=> L-erythro-4-Hydroxyglutamate + NADPH + H+ (R04445, EC 1.2.1.88). Catalysed by RHH-type transcriptional regulator, proline utilization regulon repressor / proline dehydrogenase / delta 1-pyrroline-5-carboxylate dehydrogenase: IX92_23785.
  L-erythro-4-Hydroxyglutamate <=> L-4-Hydroxyglutamate semialdehyde. L-erythro-4-Hydroxyglutamate + NADH + H+ <=> L-4-Hydroxyglutamate semialdehyde + NAD+ + H2O (R05051, EC 1.2.1.88). Catalysed by RHH-type transcriptional regulator, proline utilization regulon repressor / proline dehydrogenase / delta 1-pyrroline-5-carboxylate dehydrogenase: IX92_23785.
  L-Serine + Glyoxylate <=> Glycine + Hydroxypyruvate. L-Serine + Pyruvate <=> Hydroxypyruvate + L-Alanine (R00585, EC 2.6.1.51). Catalysed by alanine-glyoxylate transaminase / serine-glyoxylate transaminase / serine-pyruvate transaminase: IX92_13565.
  Hydroxypyruvate <=> 2-Hydroxy-3-oxopropanoate (R01394, EC 5.3.1.22). Catalysed by hydroxypyruvate isomerase: IX92_16180.
  Glycine <=> L-2-Amino-3-oxobutanoic acid. Acetyl-CoA + Glycine <=> CoA + L-2-Amino-3-oxobutanoic acid (R00371, EC 2.3.1.29). Catalysed by glycine C-acetyltransferase: IX92_21865.
  Glycine <=> L-Threonine. L-Threonine <=> Glycine + Acetaldehyde (R00751, EC 4.1.2.48). Catalysed by threonine aldolase: IX92_21495.
  L-Threonine <=> L-2-Amino-3-oxobutanoic acid. L-Threonine + NAD+ <=> L-2-Amino-3-oxobutanoic acid + NADH + H+ (R01465, EC 1.1.1.103). Catalysed by threonine 3-dehydrogenase: tdh (IX92_21860).
  Glycine <=> Hydrogen cyanide. Glycine + 2 Acceptor <=> Hydrogen cyanide + CO2 + 2 Reduced acceptor (R05704, EC 1.4.99.5). Catalysed by hydrogen cyanide synthase HcnA: IX92_17720; hydrogen cyanide synthase HcnB: IX92_17725; hydrogen cyanide synthase HcnC: IX92_17730.
  Ammonia <=> Hydroxylamine. Ammonia + NAD+ + H2O <=> Hydroxylamine + NADH + H+ (R00143, EC 1.7.99.1). Catalysed by hydroxylamine reductase: IX92_17575.
  Ammonia <=> Carbamoyl phosphate. ATP + Ammonia + HCO3- <=> ADP + Carbamoyl phosphate + H2O (R00150, EC 2.7.2.2). Catalysed by carbamate kinase: IX92_14855.
  L-Aspartate <=> N-Acetyl-L-aspartate. N-Acetyl-L-aspartate + H2O <=> Acetate + L-Aspartate (R00488, EC 3.5.1.15). Catalysed by aspartoacylase: IX92_23465.
  Pyruvate <=> (S)-Lactate. (S)-Lactate + 2 Ferricytochrome c <=> Pyruvate + 2 Ferrocytochrome c + 2 H+ (R00196, EC 1.1.2.3). Catalysed by L-lactate dehydrogenase (cytochrome): lldD (IX92_19305).
  Acetate <=> Acetyl adenylate. ATP + Acetate <=> Diphosphate + Acetyl adenylate (R00316, EC 6.2.1.1). Catalysed by acetyl-CoA synthetase: IX92_14930.
  Acetyl adenylate <=> Acetyl-CoA. Acetyl adenylate + CoA <=> AMP + Acetyl-CoA (R00236, EC 6.2.1.1). Catalysed by acetyl-CoA synthetase: IX92_14930.
  Acetaldehyde <=> Acetate. Acetaldehyde + NADP+ + H2O <=> Acetate + NADPH + H+ (R00711, EC 1.2.1.-). Catalysed by aldehyde dehydrogenase: IX92_18755.
  Acetaldehyde <=> Phosphonoacetaldehyde. Phosphonoacetaldehyde + H2O <=> Acetaldehyde + Orthophosphate (R00747, EC 3.11.1.1). Catalysed by phosphonoacetaldehyde hydrolase: IX92_21620.
  Acetyl phosphate <=> Acetate. Acetyl phosphate + H2O <=> Acetate + Orthophosphate (R00317, EC 3.6.1.7). Catalysed by acylphosphatase: IX92_06740.
  Pyruvate <=> Acetyl-CoA. Pyruvate + CoA + NAD+ <=> Acetyl-CoA + CO2 + NADH + H+ (R00209, EC 1.2.1.104). Catalysed by pyruvate dehydrogenase E1 component: aceE (IX92_12880); dihydrolipoyl dehydrogenase: IX92_12870, IX92_14195; pyruvate dehydrogenase E2 component (dihydrolipoyllysine-residue acetyltransferase): aceF (IX92_12875).
  Pyruvate <=> Acetyl-CoA. Acetyl-CoA + Formate <=> CoA + Pyruvate (R00212, EC 2.3.1.54). Catalysed by formate C-acetyltransferase: IX92_04985.
  Pyruvate <=> (R)-Lactate. (R)-Lactate + NAD+ <=> Pyruvate + NADH + H+ (R00704, EC 1.1.1.28). Catalysed by D-lactate dehydrogenase (quinone): IX92_09050; D-lactate dehydrogenase: IX92_19350.
  Pyruvate <=> L-Cysteine. L-Cysteine + H2O <=> Hydrogen sulfide + Pyruvate + Ammonia (R00782, EC 4.4.1.13). Catalysed by cysteine-S-conjugate beta-lyase: IX92_09395; cysteine-S-conjugate beta-lyase: IX92_24635.
  L-Cystine <=> Thiocysteine. L-Cystine + H2O <=> Pyruvate + Ammonia + Thiocysteine (R02408, EC 4.4.1.13). Catalysed by cysteine-S-conjugate beta-lyase: IX92_09395; cysteine-S-conjugate beta-lyase: IX92_24635.
  L-Cysteate <=> 3-Sulfopyruvate. L-Cysteate + 2-Oxoglutarate <=> 3-Sulfopyruvate + L-Glutamate (R02433, EC 2.6.1.1). Catalysed by aspartate aminotransferase: IX92_19790.
  D-Alanine <=> D-Alanyl-D-alanine. ATP + 2 D-Alanine <=> ADP + Orthophosphate + D-Alanyl-D-alanine (R01150, EC 6.3.2.4). Catalysed by D-alanine-D-alanine ligase: IX92_20410.
  Pyruvate <=> Mercaptopyruvate. Mercaptopyruvate + Thioredoxin <=> Hydrogen sulfide + Pyruvate + Thioredoxin disulfide (R03105, EC 2.8.1.2). Catalysed by thiosulfate/3-mercaptopyruvate sulfurtransferase: IX92_20865.
  L-Cysteine <=> D-Cysteine (R00903, EC 5.1.1.10). Catalysed by amino-acid racemase: IX92_19720; amino-acid racemase: IX92_07085.
  3-Sulfinylpyruvate <=> 3-Sulfino-L-alanine. 3-Sulfino-L-alanine + 2-Oxoglutarate <=> 3-Sulfinylpyruvate + L-Glutamate (R02619, EC 2.6.1.1). Catalysed by aspartate aminotransferase: IX92_19790.
  3-Sulfino-L-alanine <=> L-Cysteine. L-Cysteine + Oxygen <=> 3-Sulfino-L-alanine (R00893, EC 1.13.11.20). Catalysed by cysteine dioxygenase: IX92_17795.
  L-Cysteine + [Enzyme]-cysteine <=> [Enzyme]-S-sulfanylcysteine. [Enzyme]-cysteine + L-Cysteine <=> [Enzyme]-S-sulfanylcysteine + L-Alanine (R07460, EC 2.8.1.7). Catalysed by cysteine desulfurase: IX92_02260.
  Sulfoacetaldehyde <=> Acetyl phosphate. Sulfoacetaldehyde + Orthophosphate <=> Acetyl phosphate + Sulfite (R05651, EC 2.3.3.15). Catalysed by sulfoacetaldehyde acetyltransferase: IX92_04545.
  Taurine <=> Sulfoacetaldehyde. Taurine + H2O + 2 Ferricytochrome c <=> Sulfoacetaldehyde + Ammonia + 2 Ferrocytochrome c + 2 H+ (R01685, EC 1.4.2.-). Catalysed by taurine dehydrogenase small subunit: IX92_04560; taurine dehydrogenase large subunit: IX92_04565.
  Pyruvate <=> (R)-Lactate. (R)-Lactate + Quinone <=> Pyruvate + Hydroquinone (R11591, EC 1.1.5.12). Catalysed by D-lactate dehydrogenase (quinone): IX92_09050.
  Mercaptopyruvate <=> L-Cysteine. L-Cysteine + 2-Oxoglutarate <=> Mercaptopyruvate + Glutamate (R00896, EC 2.6.1.1). Catalysed by aspartate aminotransferase: IX92_19790.
  Methylglyoxal <=> Hydroxyacetone. Methylglyoxal + NADPH + H+ <=> Hydroxyacetone + NADP+ (R02528, EC 1.1.1.-). Catalysed by NADP-dependent alcohol dehydrogenase: IX92_20665.
  Phosphoenolpyruvate <=> Pyruvate. Nucleoside triphosphate + Pyruvate <=> NDP + Phosphoenolpyruvate (R02320, EC 2.7.1.40). Catalysed by pyruvate kinase: IX92_04320, IX92_13200.
  Oxaloacetate <=> L-Aspartate. L-Aspartate + H2O + Oxygen <=> Oxaloacetate + Ammonia + Hydrogen peroxide (R00357, EC 1.4.3.16). Catalysed by L-aspartate oxidase: IX92_01735.
  Oxaloacetate <=> Pyruvate. Oxaloacetate + 2 Sodium cation <=> Pyruvate + CO2 + 2 Sodium cation (R12212, EC 7.2.4.2). Catalysed by oxaloacetate decarboxylase (Na+ extruding) subunit alpha: IX92_01340; oxaloacetate decarboxylase (Na+ extruding) subunit gamma: IX92_01335; carboxybiotin decarboxylase: IX92_01345.
  Glyoxylate <=> Glycolate. Glycolate + NAD+ <=> Glyoxylate + NADH + H+ (R00717, EC 1.1.1.29). Catalysed by glycerate dehydrogenase: IX92_01215.
  2-Oxoglutarate <=> Succinyl-CoA. 2-Oxoglutarate + CoA + NAD+ <=> Succinyl-CoA + CO2 + NADH + H+ (R08549, EC 1.2.1.105). Catalysed by 2-oxoglutarate dehydrogenase E1 component: IX92_03220; dihydrolipoyl dehydrogenase: IX92_12870, IX92_14195; 2-oxoglutarate dehydrogenase E2 component (dihydrolipoamide succinyltransferase): IX92_03225.
  D-Glutamate <=> D-Glutamine. D-Glutamine + H2O <=> D-Glutamate + Ammonia (R01579, EC 3.5.1.2). Catalysed by glutaminase: IX92_13345.
  L-Glutamine <=> D-Glutamine (R00579, EC 5.1.1.10). Catalysed by amino-acid racemase: IX92_19720; amino-acid racemase: IX92_07085.
  5'-Methylthioadenosine <=> 5'-S-Methyl-5'-thioinosine. 5'-Methylthioadenosine + H2O <=> 5'-S-Methyl-5'-thioinosine + Ammonia (R09660, EC 3.5.4.31). Catalysed by 5-methylthioadenosine/S-adenosylhomocysteine deaminase: IX92_14695, IX92_16610.
  2-Methylprop-2-enoyl-CoA <=> (S)-3-Hydroxyisobutyryl-CoA. 2-Methylprop-2-enoyl-CoA + H2O <=> (S)-3-Hydroxyisobutyryl-CoA (R04224, EC 4.2.1.17). Catalysed by 3-hydroxyacyl-CoA dehydrogenase / enoyl-CoA hydratase / 3-hydroxybutyryl-CoA epimerase: fadJ; 3-hydroxyacyl-CoA dehydrogenase / enoyl-CoA hydratase / 3-hydroxybutyryl-CoA epimerase / enoyl-CoA isomerase: fadB.
  (S)-3-Hydroxyisobutyrate <=> (S)-Methylmalonate semialdehyde. (S)-3-Hydroxyisobutyrate + NAD+ <=> (S)-Methylmalonate semialdehyde + NADH + H+ (R05066, EC 1.1.1.31). Catalysed by 3-hydroxyisobutyrate dehydrogenase: IX92_18420, IX92_21195, IX92_27650.
  (S)-Methylmalonate semialdehyde <=> Propanoyl-CoA. (S)-Methylmalonate semialdehyde + CoA + NAD+ <=> Propanoyl-CoA + CO2 + NADH + H+ (R00935, EC 1.2.1.27). Catalysed by malonate-semialdehyde dehydrogenase (acetylating) / methylmalonate-semialdehyde dehydrogenase: IX92_09010, IX92_21215.
  2-Methylpropanoyl-CoA <=> [Dihydrolipoyllysine-residue (2-methylpropanoyl)transferase] S-(2-methylpropanoyl)dihydrolipoyllysine. 2-Methylpropanoyl-CoA + Enzyme N6-(dihydrolipoyl)lysine <=> CoA + [Dihydrolipoyllysine-residue (2-methylpropanoyl)transferase] S-(2-methylpropanoyl)dihydrolipoyllysine (R02662, EC 2.3.1.168). Catalysed by 2-oxoisovalerate dehydrogenase E2 component (dihydrolipoyl transacylase): IX92_21160.
  D-Phenylalanine <=> Phenylpyruvate. D-Phenylalanine + H2O + Quinone <=> Phenylpyruvate + Ammonia + Hydroquinone (R01374, EC 1.4.5.1). Catalysed by D-amino-acid dehydrogenase: IX92_02820.
  Phenylpyruvate <=> 2-Hydroxyphenylacetate. Phenylpyruvate + Oxygen <=> 2-Hydroxyphenylacetate + CO2 (R01372, EC 1.13.11.27). Catalysed by 4-hydroxyphenylpyruvate dioxygenase: IX92_06120.
  L-Phenylalanine <=> N-Acetyl-L-phenylalanine. Acetyl-CoA + L-Phenylalanine <=> CoA + N-Acetyl-L-phenylalanine (R00693, EC 2.3.1.53). Catalysed by L-phenylalanine/L-methionine N-acetyltransferase: IX92_17440.
  L-Phenylalanine <=> 2-Phenylacetamide. L-Phenylalanine + Oxygen <=> 2-Phenylacetamide + CO2 (R00698, EC 1.11.1.21). Catalysed by catalase-peroxidase: IX92_18425.
  L-Phenylalanine <=> L-Tyrosine. Tetrahydrobiopterin + L-Phenylalanine + Oxygen <=> Dihydrobiopterin + L-Tyrosine + H2O (R01795, EC 1.14.16.1). Catalysed by phenylalanine-4-hydroxylase: phhA (IX92_21755).
  Mandelonitrile <=> Prunasin. Prunasin + H2O <=> Mandelonitrile + D-Glucose (R02558, EC 3.2.1.21). Catalysed by beta-glucosidase: IX92_27995.
  Prunasin <=> Amygdalin. Prunasin + D-Glucose <=> Amygdalin + H2O (R02985, EC 3.2.1.21). Catalysed by beta-glucosidase: IX92_27995.
  Quercetin <=> Isoquercitrin. Isoquercitrin + H2O <=> Quercetin + beta-D-Glucose (R13065, EC 3.2.1.21). Catalysed by beta-glucosidase: IX92_27995.
  4-Coumaryl alcohol <=> p-Hydroxyphenyl lignin (R04007, EC 1.11.1.21). Catalysed by catalase-peroxidase: IX92_18425.
  Coniferyl alcohol <=> Guaiacyl lignin (R02596, EC 1.11.1.21). Catalysed by catalase-peroxidase: IX92_18425.
  Sinapyl alcohol <=> Syringyl lignin (R03919, EC 1.11.1.21). Catalysed by catalase-peroxidase: IX92_18425.
  Itaconate <=> Itaconyl-CoA. ATP + Itaconate + CoA <=> ADP + Orthophosphate + Itaconyl-CoA (R02404, EC 6.2.1.5). Catalysed by succinyl-CoA synthetase alpha subunit: IX92_03235; succinyl-CoA synthetase beta subunit: sucC.
  Glycerone phosphate <=> Methylglyoxal. Glycerone phosphate <=> Methylglyoxal + Orthophosphate (R01016, EC 4.2.3.3). Catalysed by methylglyoxal synthase: IX92_20690.
  2-Deoxy-5-keto-D-gluconic acid 6-phosphate <=> 2-Deoxy-5-keto-D-gluconic acid. 2-Deoxy-5-keto-D-gluconic acid + ATP <=> 2-Deoxy-5-keto-D-gluconic acid 6-phosphate + ADP (R05661, EC 2.7.1.92). Catalysed by 5-dehydro-2-deoxygluconokinase: IX92_08935, IX92_09025.
  GTP <=> GMP. GTP + H2O <=> GMP + Diphosphate (R00426, EC 3.6.1.9). Catalysed by nucleoside triphosphate diphosphatase: mazG.
  GTP <=> Guanosine 3'-diphosphate 5'-triphosphate. ATP + GTP <=> AMP + Guanosine 3'-diphosphate 5'-triphosphate (R00429, EC 2.7.6.5). Catalysed by GTP pyrophosphokinase: relA (IX92_01805); GTP diphosphokinase / guanosine-3',5'-bis(diphosphate) 3'-diphosphatase: IX92_15500.
  Guanosine 3'-diphosphate 5'-triphosphate <=> Guanosine 3',5'-bis(diphosphate). Guanosine 3'-diphosphate 5'-triphosphate + H2O <=> Guanosine 3',5'-bis(diphosphate) + Orthophosphate (R03409, EC 3.6.1.11, 3.6.1.40). Catalysed by exopolyphosphatase / guanosine-5'-triphosphate,3'-diphosphate pyrophosphatase: IX92_00605, IX92_02625.
  Guanosine 3',5'-bis(diphosphate) <=> GDP. Guanosine 3',5'-bis(diphosphate) + H2O <=> GDP + Diphosphate (R00336, EC 3.1.7.2). Catalysed by GTP diphosphokinase / guanosine-3',5'-bis(diphosphate) 3'-diphosphatase: IX92_15500.
  GDP <=> GTP. GTP + Pyruvate <=> GDP + Phosphoenolpyruvate (R00430, EC 2.7.1.40). Catalysed by pyruvate kinase: IX92_04320, IX92_13200.
  GTP <=> 3',5'-Cyclic GMP. GTP <=> 3',5'-Cyclic GMP + Diphosphate (R00434, EC 4.6.1.1). Catalysed by adenylate cyclase, class 1: cyaA (IX92_00710); adenylate cyclase, class 2: IX92_27565.
  GMP <=> Guanosine. ATP + Guanosine <=> ADP + GMP (R01228, EC 2.7.1.73). Catalysed by inosine kinase: IX92_09550, IX92_20740.
  Guanine <=> GMP. GMP + Diphosphate <=> Guanine + 5-Phospho-alpha-D-ribose 1-diphosphate (R01229, EC 2.4.2.22, 2.4.2.8). Catalysed by hypoxanthine phosphoribosyltransferase: IX92_12860; xanthine phosphoribosyltransferase: IX92_11985.
  Xanthine <=> Xanthosine 5'-phosphate. Xanthosine 5'-phosphate + Diphosphate <=> Xanthine + 5-Phospho-alpha-D-ribose 1-diphosphate (R02142, EC 2.4.2.22, 2.4.2.8). Catalysed by hypoxanthine phosphoribosyltransferase: IX92_12860; xanthine phosphoribosyltransferase: IX92_11985.
  Xanthosine 5'-phosphate <=> Xanthosine. Xanthosine 5'-phosphate + H2O <=> Xanthosine + Orthophosphate (R02719, EC 3.1.3.5). Catalysed by 5'-nucleotidase: IX92_20080; 5'/3'-nucleotidase: IX92_13010; 5'-nucleotidase / UDP-sugar diphosphatase: ushA.
  Xanthosine <=> Xanthine. Xanthosine + Orthophosphate <=> Xanthine + alpha-D-Ribose 1-phosphate (R02297, EC 2.4.2.1). Catalysed by purine-nucleoside phosphorylase: deoD; purine/pyrimidine-nucleoside phosphorylase: IX92_22525.
  dGTP <=> dGMP. dGTP + H2O <=> dGMP + Diphosphate (R01855, EC 3.6.1.-). Catalysed by XTP/dITP diphosphohydrolase: IX92_13335.
  dGTP <=> Deoxyguanosine. dGTP + H2O <=> Deoxyguanosine + Triphosphate (R01856, EC 3.1.5.1). Catalysed by dGTPase: IX92_04380, IX92_05815.
  Deoxyguanosine <=> dGMP. dGMP + H2O <=> Deoxyguanosine + Orthophosphate (R01968, EC 3.1.3.5, 3.1.3.89). Catalysed by 5'-nucleotidase: IX92_20080; 5'/3'-nucleotidase: IX92_13010; 5'-deoxynucleotidase: IX92_04395; 5'-nucleotidase / UDP-sugar diphosphatase: ushA.
  Deoxyguanosine <=> Guanine. Deoxyguanosine + Orthophosphate <=> Guanine + 2-Deoxy-D-ribose 1-phosphate (R01969, EC 2.4.2.1). Catalysed by purine-nucleoside phosphorylase: deoD.
  GTP <=> dGTP. GTP + Formate <=> dGTP + CO2 + H2O (R11633, EC 1.1.98.6). Catalysed by ribonucleoside-triphosphate reductase (formate): IX92_19780.
  Dihydrofolate <=> Folate. Dihydrofolate + NAD+ <=> Folate + NADH + H+ (R02235, EC 1.5.1.3). Catalysed by dihydrofolate reductase: IX92_13125.
  Folate <=> Tetrahydrofolate. Tetrahydrofolate + 2 NAD+ <=> Folate + 2 NADH + 2 H+ (R00937, EC 1.5.1.3). Catalysed by dihydrofolate reductase: IX92_13125.
  Tetrahydrofolate <=> 10-Formyltetrahydrofolate. 10-Formyltetrahydrofolate + H2O <=> Formate + Tetrahydrofolate (R00944, EC 3.5.1.10). Catalysed by formyltetrahydrofolate deformylase: IX92_04160, IX92_21380.
  Folinic acid <=> 5,10-Methenyltetrahydrofolate. ATP + Folinic acid + H+ <=> ADP + Orthophosphate + 5,10-Methenyltetrahydrofolate (R02301, EC 6.3.3.2). Catalysed by 5-formyltetrahydrofolate cyclo-ligase: IX92_01685.
  Tetrahydrofolate <=> 10-Formyltetrahydrofolate. L-Methionyl-tRNA + 10-Formyltetrahydrofolate <=> Tetrahydrofolate + N-Formylmethionyl-tRNA (R03940, EC 2.1.2.9). Catalysed by methionyl-tRNA formyltransferase: IX92_15205, fmt (IX92_15790).
  Tetrahydrofolate <=> 5,10-Methenyltetrahydrofolate. 5'-Phosphoribosylglycinamide + 5,10-Methenyltetrahydrofolate + H2O <=> 5'-Phosphoribosyl-N-formylglycinamide + Tetrahydrofolate (R04326, EC 2.1.2.2). Catalysed by phosphoribosylglycinamide formyltransferase 1: purN.
  Folate <=> Tetrahydrofolate. Tetrahydrofolate + 2 NADP+ <=> Folate + 2 NADPH + 2 H+ (R00940, EC 1.5.1.3). Catalysed by dihydrofolate reductase: IX92_13125.
  Dihydrofolate <=> Folate. Dihydrofolate + NADP+ <=> Folate + NADPH + H+ (R02236, EC 1.5.1.3). Catalysed by dihydrofolate reductase: IX92_13125.
  L-Methionine <=> Methanethiol. O-Acetyl-L-homoserine + Methanethiol <=> L-Methionine + Acetate (R00651, EC 2.5.1.49). Catalysed by O-acetylhomoserine (thiol)-lyase: IX92_02840.
  Thiosulfate <=> Sulfite. Thiosulfate + Cyanide ion <=> Sulfite + Thiocyanate (R01931, EC 2.8.1.1). Catalysed by thiosulfate/3-mercaptopyruvate sulfurtransferase: IX92_20865; thiosulfate sulfurtransferase: IX92_00875.
  P1,P4-Bis(5'-adenosyl)tetraphosphate <=> ADP. P1,P4-Bis(5'-adenosyl)tetraphosphate + H2O <=> 2 ADP (R00125, EC 3.6.1.41). Catalysed by bis(5'-nucleosyl)-tetraphosphatase (symmetrical): IX92_13120.
  AMP <=> Adenine. AMP + H2O <=> Adenine + D-Ribose 5-phosphate (R00182, EC 3.2.2.4). Catalysed by pyrimidine/purine-5'-nucleotide nucleosidase: IX92_03330.
  Adenosine <=> Adenine. Adenosine + Orthophosphate <=> Adenine + alpha-D-Ribose 1-phosphate (R01561, EC 2.4.2.1). Catalysed by purine-nucleoside phosphorylase: deoD; purine-nucleoside/S-methyl-5'-thioadenosine phosphorylase / adenosine deaminase: IX92_02200; purine/pyrimidine-nucleoside phosphorylase: IX92_22525.
  AMP <=> Adenine. AMP + Diphosphate <=> Adenine + 5-Phospho-alpha-D-ribose 1-diphosphate (R00190, EC 2.4.2.7). Catalysed by adenine phosphoribosyltransferase: IX92_03900.
  ATP <=> AMP. ATP + H2O <=> AMP + Diphosphate (R00087, EC 3.6.1.9). Catalysed by nucleoside triphosphate diphosphatase: mazG.
  ATP <=> 3',5'-Cyclic AMP. ATP <=> 3',5'-Cyclic AMP + Diphosphate (R00089, EC 4.6.1.1). Catalysed by adenylate cyclase, class 1: cyaA; adenylate cyclase, class 2: IX92_27565.
  3',5'-Cyclic AMP <=> AMP. 3',5'-Cyclic AMP + H2O <=> AMP (R00191, EC 3.1.4.53). Catalysed by 3',5'-cyclic-AMP phosphodiesterase: IX92_09155, IX92_12440.
  dATP <=> dADP. dATP + Pyruvate <=> dADP + Phosphoenolpyruvate (R01138, EC 2.7.1.40). Catalysed by pyruvate kinase: IX92_04320, IX92_13200.
  dADP <=> dAMP. ATP + dAMP <=> ADP + dADP (R01547, EC 2.7.4.3). Catalysed by adenylate kinase: IX92_11420.
  dAMP <=> Deoxyadenosine. dAMP + H2O <=> Deoxyadenosine + Orthophosphate (R02088, EC 3.1.3.5, 3.1.3.89). Catalysed by 5'-nucleotidase: IX92_20080; 5'/3'-nucleotidase: IX92_13010; 5'-deoxynucleotidase: IX92_04395; 5'-nucleotidase / UDP-sugar diphosphatase: ushA.
  Deoxyadenosine <=> Deoxyinosine. Deoxyadenosine + H2O <=> Deoxyinosine + Ammonia (R02556, EC 3.5.4.4). Catalysed by adenosine deaminase: IX92_15695.
  Deoxyadenosine <=> Adenine. Deoxyadenosine + Orthophosphate <=> Adenine + 2-Deoxy-D-ribose 1-phosphate (R02557, EC 2.4.2.1). Catalysed by purine-nucleoside phosphorylase: deoD.
  ATP <=> dATP. ATP + Formate <=> dATP + CO2 + H2O (R11634, EC 1.1.98.6). Catalysed by ribonucleoside-triphosphate reductase (formate): IX92_19780.
  L-Methionine <=> L-Methionine S-oxide. L-Methionine + Thioredoxin disulfide + H2O <=> L-Methionine S-oxide + Thioredoxin (R02025, EC 1.8.4.14). Catalysed by L-methionine (R)-S-oxide reductase: IX92_06830.
  Cob(I)yrinate a,c diamide <=> Adenosyl cobyrinate a,c diamide. Cob(I)yrinate a,c diamide + ATP <=> Adenosyl cobyrinate a,c diamide + Triphosphate (R05220, EC 2.5.1.17). Catalysed by cob(I)alamin adenosyltransferase: IX92_10480.
  1-(5'-Phosphoribosyl)-5-amino-4-imidazolecarboxamide <=> 5-Amino-4-imidazolecarboxyamide. 1-(5'-Phosphoribosyl)-5-amino-4-imidazolecarboxamide + Diphosphate <=> 5-Amino-4-imidazolecarboxyamide + 5-Phospho-alpha-D-ribose 1-diphosphate (R04378, EC 2.4.2.7). Catalysed by adenine phosphoribosyltransferase: IX92_03900.
  IMP <=> Inosine. ATP + Inosine <=> ADP + IMP (R01131, EC 2.7.1.73). Catalysed by inosine kinase: IX92_09550, IX92_20740.
  Hypoxanthine <=> Adenine. Adenine + H2O <=> Hypoxanthine + Ammonia (R01244, EC 3.5.4.2). Catalysed by adenine deaminase: IX92_04375.
  Hypoxanthine <=> Deoxyinosine. Deoxyinosine + Orthophosphate <=> Hypoxanthine + 2-Deoxy-D-ribose 1-phosphate (R02748, EC 2.4.2.1). Catalysed by purine-nucleoside phosphorylase: deoD.
  IMP <=> Hypoxanthine. IMP + Diphosphate <=> Hypoxanthine + 5-Phospho-alpha-D-ribose 1-diphosphate (R01132, EC 2.4.2.8). Catalysed by hypoxanthine phosphoribosyltransferase: IX92_12860.
  IMP <=> GMP. IMP + Ammonia + NADP+ <=> GMP + NADPH + H+ (R01134, EC 1.7.1.7). Catalysed by GMP reductase: IX92_18985.
  Dimethylallyl diphosphate <=> tRNA containing 6-isopentenyladenosine. Dimethylallyl diphosphate + tRNA adenine <=> Diphosphate + tRNA containing 6-isopentenyladenosine (R01122, EC 2.5.1.75). Catalysed by tRNA dimethylallyltransferase: IX92_13810.
  3-Methyl-2-oxobutanoic acid <=> L-Valine. L-Valine + Pyruvate <=> 3-Methyl-2-oxobutanoic acid + L-Alanine (R01215, EC 2.6.1.66). Catalysed by valine--pyruvate aminotransferase: avtA (IX92_15930); alanine-synthesizing transaminase: IX92_04400.
  3-Methyl-2-oxobutanoic acid <=> [Dihydrolipoyllysine-residue (2-methylpropanoyl)transferase] S-(2-methylpropanoyl)dihydrolipoyllysine. 3-Methyl-2-oxobutanoic acid + Enzyme N6-(lipoyl)lysine <=> [Dihydrolipoyllysine-residue (2-methylpropanoyl)transferase] S-(2-methylpropanoyl)dihydrolipoyllysine + CO2 (R01701, EC 1.2.4.4). Catalysed by 2-oxoisovalerate dehydrogenase E1 component subunit alpha: IX92_21150; 2-oxoisovalerate dehydrogenase E1 component subunit beta: IX92_21155.
  2-Oxobutanoate <=> Propanoyl-CoA. 2-Oxobutanoate + CoA <=> Propanoyl-CoA + Formate (R06987, EC 2.3.1.54). Catalysed by formate C-acetyltransferase: IX92_04985.
  2-Oxobutanoate <=> 2-(alpha-Hydroxypropyl)thiamine diphosphate. 2-Oxobutanoate + Thiamin diphosphate <=> 2-(alpha-Hydroxypropyl)thiamine diphosphate + CO2 (R10996, EC 1.2.4.4). Catalysed by 2-oxoisovalerate dehydrogenase E1 component subunit alpha: IX92_21150; 2-oxoisovalerate dehydrogenase E1 component subunit beta: IX92_21155.
  2-(alpha-Hydroxypropyl)thiamine diphosphate <=> Enzyme N6-(S-propyldihydrolipoyl)lysine. 2-(alpha-Hydroxypropyl)thiamine diphosphate + Enzyme N6-(lipoyl)lysine <=> Enzyme N6-(S-propyldihydrolipoyl)lysine + Thiamin diphosphate (R10997, EC 1.2.4.4). Catalysed by 2-oxoisovalerate dehydrogenase E1 component subunit alpha: IX92_21150; 2-oxoisovalerate dehydrogenase E1 component subunit beta: IX92_21155.
  (S)-3-Methyl-2-oxopentanoic acid <=> [Dihydrolipoyllysine-residue (2-methylpropanoyl)transferase] S-(2-methylbutanoyl)dihydrolipoyllysine. (S)-3-Methyl-2-oxopentanoic acid + Enzyme N6-(lipoyl)lysine <=> [Dihydrolipoyllysine-residue (2-methylpropanoyl)transferase] S-(2-methylbutanoyl)dihydrolipoyllysine + CO2 (R04225, EC 1.2.4.4). Catalysed by 2-oxoisovalerate dehydrogenase E1 component subunit alpha: IX92_21150; 2-oxoisovalerate dehydrogenase E1 component subunit beta: IX92_21155.
  (S)-2-Methylbutanoyl-CoA <=> [Dihydrolipoyllysine-residue (2-methylpropanoyl)transferase] S-(2-methylbutanoyl)dihydrolipoyllysine. (S)-2-Methylbutanoyl-CoA + Enzyme N6-(dihydrolipoyl)lysine <=> CoA + [Dihydrolipoyllysine-residue (2-methylpropanoyl)transferase] S-(2-methylbutanoyl)dihydrolipoyllysine (R03174, EC 2.3.1.168). Catalysed by 2-oxoisovalerate dehydrogenase E2 component (dihydrolipoyl transacylase): IX92_21160.
  D-Fructose <=> D-Fructose 6-phosphate. ATP + D-Fructose <=> ADP + D-Fructose 6-phosphate (R00760, EC 2.7.1.4). Catalysed by fructokinase: IX92_09080, IX92_09745.
  D-Fructose 1-phosphate <=> Glycerone phosphate. D-Fructose 1-phosphate <=> Glycerone phosphate + D-Glyceraldehyde (R02568, EC 4.1.2.13). Catalysed by fructose-bisphosphate aldolase, class II: IX92_08925, IX92_13240.
  D-Fructose 1-phosphate <=> D-Fructose 1,6-bisphosphate. ATP + D-Fructose 1-phosphate <=> ADP + D-Fructose 1,6-bisphosphate (R13203, EC 2.7.1.56). Catalysed by 1-phosphofructokinase: fruK (IX92_20640).
  D-Fructose <=> D-Fructose 1-phosphate. Protein N(pi)-phospho-L-histidine + D-Fructose <=> Protein histidine + D-Fructose 1-phosphate (R03232, EC 2.7.1.202). Catalysed by fructose PTS system EIIA component: IX92_17010; fructose PTS system EIIB component: IX92_02515; fructose PTS system EIIBC or EIIC component: IX92_16995, IX92_20645.
  alpha-D-Glucose <=> beta-D-Glucose (R01602, EC 5.1.3.3). Catalysed by aldose 1-epimerase: galM.
  alpha-D-Glucose 6-phosphate <=> alpha-D-Glucose. Protein N(pi)-phospho-L-histidine + D-Glucose <=> Protein histidine + alpha-D-Glucose 6-phosphate (R02738, EC 2.7.1.199). Catalysed by sugar PTS system EIIA component: IX92_11540; glucose PTS system EIICB or EIICBA component: IX92_04290.
  CTP <=> CMP. CTP + H2O <=> CMP + Diphosphate (R00515, EC 3.6.1.9, 3.6.1.-). Catalysed by nucleoside triphosphate diphosphatase: mazG; nucleoside triphosphate pyrophosphatase: IX92_13435.
  CMP <=> Cytosine. CMP + H2O <=> Cytosine + D-Ribose 5-phosphate (R00510, EC 3.2.2.10). Catalysed by pyrimidine/purine-5'-nucleotide nucleosidase: IX92_03330.
  CMP <=> Cytidine. CMP + H2O <=> Cytidine + Orthophosphate (R00511, EC 3.1.3.5). Catalysed by 5'-nucleotidase: IX92_20080; 5'/3'-nucleotidase: IX92_13010; 5'-nucleotidase / UDP-sugar diphosphatase: ushA.
  Cytidine <=> Uridine. Cytidine + H2O <=> Uridine + Ammonia (R01878, EC 3.5.4.5). Catalysed by cytidine deaminase: IX92_05745, IX92_06240.
  Uracil <=> Cytosine. Cytosine + H2O <=> Uracil + Ammonia (R00974, EC 3.5.4.1). Catalysed by cytosine/creatinine deaminase: IX92_22095.
  Cytidine <=> Cytosine. Cytidine + Orthophosphate <=> Cytosine + alpha-D-Ribose 1-phosphate (R02296, EC 2.4.2.2). Catalysed by purine/pyrimidine-nucleoside phosphorylase: IX92_22525.
  CMP <=> Cytidine. ATP + Cytidine <=> ADP + CMP (R00513, EC 2.7.1.48). Catalysed by uridine kinase: IX92_10495.
  CMP <=> Cytidine. UTP + Cytidine <=> UDP + CMP (R00516). Catalysed by uridine kinase: IX92_10495.
  CMP <=> Cytidine. GTP + Cytidine <=> GDP + CMP (R00517, EC 2.7.1.48). Catalysed by uridine kinase: IX92_10495.
  CMP <=> Cytidine. dATP + Cytidine <=> dADP + CMP (R01548). Catalysed by uridine kinase: IX92_10495.
  CMP <=> Cytidine. dGTP + Cytidine <=> dGDP + CMP (R02091). Catalysed by uridine kinase: IX92_10495.
  CMP <=> Cytidine. dCTP + Cytidine <=> dCDP + CMP (R02371). Catalysed by uridine kinase: IX92_10495.
  CMP <=> Cytidine. dUTP + Cytidine <=> dUDP + CMP (R02372). Catalysed by uridine kinase: IX92_10495.
  CDP <=> CMP. ATP + CMP <=> ADP + CDP (R00512, EC 2.7.4.25). Catalysed by CMP/dCMP kinase: IX92_04035.
  dUDP <=> dUMP. ATP + dUMP <=> ADP + dUDP (R02098, EC 2.7.4.9). Catalysed by dTMP kinase: IX92_04275.
  dUMP <=> dCMP. dCMP + H2O <=> dUMP + Ammonia (R01663, EC 3.5.4.12). Catalysed by dCMP deaminase: IX92_22105.
  dUTP <=> UTP. UTP + Formate <=> dUTP + CO2 + H2O (R11635, EC 1.1.98.6). Catalysed by ribonucleoside-triphosphate reductase (formate): IX92_19780.
  CTP <=> dCTP. CTP + Formate <=> dCTP + CO2 + H2O (R11636, EC 1.1.98.6). Catalysed by ribonucleoside-triphosphate reductase (formate): IX92_19780.
  D-Proline <=> 1-Pyrroline-2-carboxylate. D-Proline + Oxygen <=> 1-Pyrroline-2-carboxylate + Hydrogen peroxide (R02894, EC 1.4.3.3). Catalysed by D-amino-acid oxidase: IX92_28445.
  Glutaconyl-1-CoA <=> Crotonoyl-CoA. Glutaconyl-1-CoA <=> Crotonoyl-CoA + CO2 (R03028, EC 1.3.8.6, 7.2.4.5). Catalysed by carboxybiotin decarboxylase: IX92_01345.
  L-Serine <=> D-Serine (R00589, EC 5.1.1.10). Catalysed by amino-acid racemase: IX92_19720; amino-acid racemase: IX92_07085.
  D-Serine <=> Pyruvate. D-Serine <=> Pyruvate + Ammonia (R00221, EC 4.3.1.18). Catalysed by D-serine dehydratase: IX92_20760.
  L-Serine <=> Dehydroalanine. L-Serine <=> Dehydroalanine + H2O (R00590, EC 4.3.1.17). Catalysed by L-serine dehydratase: IX92_05510, IX92_21550.
  L-Serine <=> 5,10-Methylenetetrahydromethanopterin. L-Serine + 5,6,7,8-Tetrahydromethanopterin <=> 5,10-Methylenetetrahydromethanopterin + Glycine + H2O (R09099, EC 2.1.2.1). Catalysed by glycine hydroxymethyltransferase: glyA.
